76123.5 (emmamglass/Bacterial_Pathogens_GENRE_Database): fatty acid beta-oxidation II (peroxisome)
Organism: Hoylesella enoeca
3 reactions and 2 genes.
The model file names no subsystems; reactions are grouped by the subsystem or pathway that their identifiers have in BiGG, VMH, KEGG or MetaCyc, so a group may be only a fragment of its pathway.
Identifiers like fnu:FN1424 are KEGG genes, often of other species, which seem to stand in for this genome's matching genes.

1. Acyl-Coa Oxidase (rxn35693_c), EC 1.3.3.6
   Hexanoyl-CoA + O2 -> H2O2 + (2E)-Hexenoyl-CoA  (cytosol)
   Genes: fnu:FN1424 or lbi:LEPBI_I1259

2. Acyl-Coa Oxidase (rxn35692_c), EC 1.3.3.6
   Myristoyl-CoA + O2 -> (2E)-Tetradecenoyl-CoA + H2O2  (cytosol)
   Genes: lbi:LEPBI_I1259

3. Acyl-Coa Oxidase (rxn35691_c), EC 1.3.3.6
   O2 + Palmitoyl-CoA -> (2E)-Hexadecenoyl-CoA + H2O2  (cytosol)
   Genes: lbi:LEPBI_I1259